One subsystem of Lactobacillus iners SPIN 2503V10-D (Tjmoutinho/Lactobacillus), a genome-scale metabolic model of Lactobacillus iners: 5 reactions and 6 genes.
The model file names no subsystems; reactions are grouped by the subsystem or pathway that their identifiers have in BiGG, VMH, KEGG or MetaCyc, so a group may be only a fragment of its pathway.

reaction | equation | compartment | EC | gene rule | PMID
Malonyl-CoA:pyruvate carboxytransferase | Pyruvate + Malonyl-CoA ⇌ Acetyl-CoA + Oxaloacetate | cytosol | 2.1.3.1 | 879296_._3_._peg_._696 | -
(S)-2-Methyl-3-oxopropanoyl-CoA:pyruvate carboxyltransferase | Pyruvate + D-methylmalonyl-CoA ⇌ Oxaloacetate + Propionyl-CoA | cytosol | 2.1.3.1 | 879296_._3_._peg_._696 | -
propanoyl-CoA:phosphate propanoyltransferase | Phosphate + Propionyl-CoA ⇌ CoA + Propionyl phosphate | cytosol | 2.3.1.-, 2.3.1.222, 2.3.1.8 | 879296_._3_._peg_._228 | -
ATP:propanoate phosphotransferase | ATP + Propionate ⇌ ADP + Propionyl phosphate | cytosol | 2.7.2.1, 2.7.2.15 | 879296_._3_._peg_._239 or 879296_._3_._peg_._573 | -
2-Hydroxybutyrate:NAD+ oxidoreductase | NAD + 2-Hydroxybutyrate ⇌ NADH + H+ + 2-Oxobutyrate | cytosol | 1.1.1.27 | 879296_._3_._peg_._413 or 879296_._3_._peg_._631 | -

Genes: 879296_._3_._peg_._696, 879296_._3_._peg_._228, 879296_._3_._peg_._239, 879296_._3_._peg_._573, 879296_._3_._peg_._413, 879296_._3_._peg_._631

Subsystem: Propanoate metabolism